DNA replication - Chlamydia trachomatis G/9301
KEGG pathway ctv03030
Organism: Chlamydia trachomatis G/9301 (Prokaryotes > Bacteria > Chlamydiota > Chlamydia)
The steps and any description are KEGG's general ones. This genome's genes are matched to them by orthology.
Class: Genetic Information Processing > Replication and repair

[Genes]
* CTG9301_01340: DNA polymerase III subunit epsilon [K02342; EC 2.7.7.7]
* CTG9301_02820: DNA polymerase III subunit epsilon [K02342; EC 2.7.7.7]
* dnaE (CTG9301_02865): DNA polymerase III subunit alpha [K02337; EC 2.7.7.7]
* CTG9301_00965: DNA polymerase III subunit delta' [K02343; EC 2.7.7.7]
* CTG9301_01715: DNA polymerase III subunits gamma and tau [K02343; EC 2.7.7.7]
* CTG9301_00250: hypothetical protein [K02340; EC 2.7.7.7]
* CTG9301_00395: DNA polymerase III subunit beta [K02338; EC 2.7.7.7]
* CTG9301_02625: replicative DNA helicase [K02314; EC 5.6.2.3]
* dnaG (CTG9301_04210): DNA primase [K02316; EC 2.7.7.101]
* CTG9301_00235: single-stranded DNA-binding protein [K03111]
* rnhB (CTG9301_00155): ribonuclease HII [K03470; EC 3.1.26.4]
* CTG9301_00045: ribonuclease HIII [K03471; EC 3.1.26.4]
* ligA (CTG9301_00755): NAD-dependent DNA ligase LigA [K01972; EC 6.5.1.2]
